Pathway: Biosynthesis of cofactors - Mucilaginibacter sp. KACC 22063
KEGG pathway muci01240
Organism: Mucilaginibacter sp. KACC 22063 (Prokaryotes > Bacteria > Bacteroidota > Mucilaginibacter)
Projected from a reference pathway through KEGG orthologs, so not all of it need apply to this organism.
Only part of this genome's gene assignments is listed here.
Class: Pathway map

Reactions
  Uroporphyrinogen III => Coproporphyrinogen III. Uroporphyrinogen III <=> Coproporphyrinogen III + 4 CO2 (R03197, EC 4.1.1.37). Catalysed by uroporphyrinogen decarboxylase: hemE (PQ461_05505).
  Thiamin monophosphate => Thiamin diphosphate. ATP + Thiamin monophosphate <=> ADP + Thiamin diphosphate (R00617, EC 2.7.4.16). Catalysed by thiamine-monophosphate kinase: thiL (PQ461_00020).
  L-Glutamine => Carbamoyl phosphate. 2 ATP + L-Glutamine + HCO3- + H2O <=> 2 ADP + Orthophosphate + L-Glutamate + Carbamoyl phosphate (R00575, EC 6.3.5.5). Catalysed by carbamoyl-phosphate synthase large subunit: carB (PQ461_00620); carbamoyl-phosphate synthase small subunit: carA (PQ461_17555).
  Iminoaspartate => Quinolinate. Quinolinate + 2 H2O + Orthophosphate <=> Iminoaspartate + Glycerone phosphate (R04292, EC 2.5.1.72). Catalysed by quinolinate synthase: nadA (PQ461_00010).
  UMP <=> UDP. ATP + UMP <=> ADP + UDP (R00158, EC 2.7.4.22). Catalysed by uridylate kinase: pyrH (PQ461_19675).
  Enzyme N6-(dihydrolipoyl)lysine <=> Enzyme N6-(lipoyl)lysine. Enzyme N6-(dihydrolipoyl)lysine + NAD+ <=> Enzyme N6-(lipoyl)lysine + NADH + H+ (R07618, EC 1.8.1.4). Catalysed by dihydrolipoyl dehydrogenase: lpdA (PQ461_05815), lpdA (PQ461_08060).
  L-Methionine => S-Adenosyl-L-methionine. Orthophosphate + Diphosphate + S-Adenosyl-L-methionine <=> ATP + L-Methionine + H2O (R00177, EC 2.5.1.6). Catalysed by S-adenosylmethionine synthetase: metK (PQ461_19625).
